Organism: Saccharomyces cerevisiae
Category: Metabolite Pathway / Metabolic

Summary
The biosynthesis of cardiolipin (CL) begins in the endoplasmic reticulum. Glycerone phosphate interacts with an NADPH resulting in the release of NADP and glycerol 3-phosphate. Glycerol 3-phosphate reacts with glycerol-3-phosphate O-acyltransferase resulting in the release of 1-acyl-sn-glycerol 3-phosphate (lysophosphatidic acid or LysoPA). The resulting compound reacts with an acyl-CoA via lysophosphatidate acyltransferase, resulting in the release of a phosphatidic acid (PA or 1,2-diacyl-sn-glycerol 3-phosphate). Phosphatidic acid is transported to the mitochondrial outer membrane. Once in, it gets transported into the mitochondrial inner membrane. The phosphatidic acid reacts with cytidine triphosphate through a phosphatidate cytidyltransferase resulting in the release of a CDP-diacylglycerol (CDP-DG). The resulting compound reacts with a glycerol 3-phosphate through a CDP-diacylglycerol-glycerol-3-phosphate 3-phosphatidyltransferase resulting in the release of cytidine monophosphate and phosphatidylglycerophosphate (PGP). PGP reacts with phosphatidylglycerophosphatase GEP4 resulting in the release of phosphatidylglycerol (PG). PG reacts with a CDP-DG through a cardiolipin synthase resulting in the release of CL and cytidine monophosphate. Cardiolipin remodelling begins with the removal of an acyl chain to form 1-monolysocardiolipin (1-MLCL) via the lipase Cld1p. This is followed by the enzyme Taz1p transferring an acyl chain from a phospholipid (e.g. phosphatidylcholine) to reform cardiolipin.

Proteins
Glycerol-3-phosphate O-acyltransferase 2 (GPT2, P36148); Glycerol-3-phosphate O-acyltransferase 1 (SCT1, P32784); acyl-CoA:lyso-phospholipid acyltransferase (ALE1, Q08548); Probable 1-acyl-sn-glycerol-3-phosphate acyltransferase (SLC1, P33333); Lipase 4 (TGL4, P36165); Lysophosphatidic acid:oleoyl-CoA acyltransferase 1 (LOA1, Q06508); Lipase 5 (TGL5, Q12043); CDP-diacylglycerol--glycerol-3-phosphate 3-phosphatidyltransferase (PGS1, P25578); Phosphatidate cytidylyltransferase, mitochondrial (TAM41, P53230); Phosphatidylglycerophosphatase GEP4, mitochondrial (GEP4, P38812); Protein UPS1, mitochondrial (UPS1, Q05776); Mitochondrial distribution and morphology protein 34 (MDM34, P53083); Phosphatidate cytidylyltransferase (CDS1, P38221); Mitochondrial distribution and morphology protein 35 (MDM35, O60200); Maintenance of mitochondrial morphology protein 1 (MMM1, P41800); Mitochondrial distribution and morphology protein 10 (MDM10, P18409); Mitochondrial distribution and morphology protein 12 (MDM12, Q92328); Cardiolipin synthase (CMP-forming) (CRD1, Q07560); lipase Cldp1 (CENPK1137D_3078, N1P9W4); transacylase Taz1p (CENPK1137D_1833, N1NWI7)

Metabolites
(2E)-Hexadecenoyl-CoA; 1-MLCL(0:0/16:0/16:0/16:0); 1-palmitoylglycerol 3-phosphate; 2-MLCL(16:0/16:0/16:0/0:0); CDP-DG(14:0/14:1(11Z)); CDP-DG(16:1(11Z)/24:0); CL(14:0/14:1(11Z)/16:1(11Z)/24:0); Coenzyme A; Cytidine monophosphate; Cytidine triphosphate; Glycerol 3-phosphate; Glycerone phosphate; Hydrogen Ion; NADP; NADPH; PA(14:0/14:1(11Z)); PG(16:0/16:0); PGP(16:0/16:0); Palmityl-CoA; Phosphate; Pyrophosphate; Water

Steps
1. Hydrogen Ion + Glycerone phosphate + NADPH => NADP + Glycerol 3-phosphate
2. (2E)-Hexadecenoyl-CoA + Glycerol 3-phosphate => Coenzyme A + 1-palmitoylglycerol 3-phosphate; catalyst: Glycerol-3-phosphate O-acyltransferase (GPT2, SCT1)
3. Palmityl-CoA + 1-palmitoylglycerol 3-phosphate => Coenzyme A + PA(14:0/14:1(11Z)); catalyst: oleoyl-CoA: lysophosphatidate acyltransferase (LOA1, ALE1, TGL4, SLC1, TGL5)
4. Transport: PA(14:0/14:1(11Z)) [Mitochondrial Outer Membrane] => PA(14:0/14:1(11Z)) [Inner Membrane]; transporter: Ups1/Mdm35p heterodimer (UPS1, MDM35)
5. Transport: PA(14:0/14:1(11Z)) [Endoplasmic Reticulum] => PA(14:0/14:1(11Z)) [Mitochondrial Outer Membrane]; transporter: ERMES COMPLEX (MMM1, MDM12, MDM10, MDM34)
6. PA(14:0/14:1(11Z)) + Cytidine triphosphate + Hydrogen Ion => CDP-DG(14:0/14:1(11Z)) + Pyrophosphate; catalyst: Phosphatidate cytidylyltransferase (CDS1, TAM41); EC 2.7.7.41
7. CDP-DG(14:0/14:1(11Z)) + Glycerol 3-phosphate => Cytidine monophosphate + PGP(16:0/16:0) + Hydrogen Ion; catalyst: CDP-diacylglycerol--glycerol-3-phosphate 3-phosphatidyltransferase (PGS1); EC 2.7.8.5
8. Water + PGP(16:0/16:0) => PG(16:0/16:0) + Phosphate; catalyst: Phosphatidylglycerophosphatase GEP4, mitochondrial (GEP4); EC 3.1.3.27
9. CDP-DG(16:1(11Z)/24:0) + PG(16:0/16:0) => Cytidine monophosphate + Hydrogen Ion + CL(14:0/14:1(11Z)/16:1(11Z)/24:0); catalyst: Cardiolipin synthase (CMP-forming) (CRD1); EC 2.7.8.41
10. CL(14:0/14:1(11Z)/16:1(11Z)/24:0) => CL(14:0/14:1(11Z)/16:1(11Z)/24:0) (the change is not specified)
11. CL(14:0/14:1(11Z)/16:1(11Z)/24:0) => 1-MLCL(0:0/16:0/16:0/16:0); catalyst: lipase Cldp1 (CENPK1137D_3078)
12. 1-MLCL(0:0/16:0/16:0/16:0) => 2-MLCL(16:0/16:0/16:0/0:0)
13. 2-MLCL(16:0/16:0/16:0/0:0) => 2-MLCL(16:0/16:0/16:0/0:0) (the change is not specified)
14. 2-MLCL(16:0/16:0/16:0/0:0) => CL(14:0/14:1(11Z)/16:1(11Z)/24:0); catalyst: transacylase Taz1p (CENPK1137D_1833)

References
PMID 8196651, PMID 7961476, PMID 15210723, PMID 7476212, PMID 8789261, PMID 9169874, PMID 11544256, PMID 8196765, PMID 24374639, PMID 7608137, PMID 1332308, PMID 8972579, PMID 8203164

Pathway: Cardiolipin Biosynthesis CL(14:0/14:1(11Z)/16:1(11Z)/24:0) (SMP0007509, PW008367)